Path2Models BMID000000142389: Zeatin biosynthesis
Organism: Arthrospira platensis (strain NIES-39 / IAM M-135)
1 reaction and 1 gene.
The model assigns no subsystems; reactions are grouped by the KEGG pathway of their KEGG reaction, so a group may be only a fragment of its pathway. Arrows are two-way because the pipeline did not curate directions.

- Dimethylallyl diphosphate + polynucleotide <=> diphosphate(3-) + tRNA containing 6-isopentenyladenosine in the intracellular. delta2-isopentenyl-diphosphate:tRNA isopentenyltransferase (EC 2.5.1.75, 2.5.1.8), encoded by NIES39_L00020.